Two-component system - Saccharolobus islandicus L.D.8.5
KEGG pathway sii02020
Organism: Saccharolobus islandicus L.D.8.5 (Prokaryotes > Archaea > Thermoproteota > Saccharolobus)
Projected from a reference pathway through KEGG orthologs, so not all of it need apply to this organism.
Only part of this genome's gene assignments is listed here.
Class: Environmental Information Processing > Signal transduction

[Genes]
  LD85_2753: Malate dehydrogenase (oxaloacetate-decarboxylating) [K00027; EC 1.1.1.38]
  LD85_0177: acetyl-CoA acetyltransferase [K00626; EC 2.3.1.9]
  LD85_0731: acetyl-CoA acyltransferase [K00626; EC 2.3.1.9]
  LD85_0732: conserved hypothetical protein [K00626; EC 2.3.1.9]
  LD85_1029: Thiolase [K00626; EC 2.3.1.9]
  LD85_1794: Acetyl-CoA c-acetyltransferase (acetoacetyl-CoA thiolase) [K00626; EC 2.3.1.9]
  LD85_2749: Thiolase [K00626; EC 2.3.1.9]
  LD85_2935: acetyl-CoA acyltransferase [K00626; EC 2.3.1.9]
  LD85_3005: Thiolase [K00626; EC 2.3.1.9]
  LD85_0485: citrate lyase subunit beta / citryl-CoA lyase [K01644; EC 4.1.3.34]
  LD85_0237: Glutamate--ammonia ligase [K01915; EC 6.3.1.2]
  LD85_1994: glutamine synthetase, type I [K01915; EC 6.3.1.2]
  LD85_3075: Glutamate--ammonia ligase [K01915; EC 6.3.1.2]
  LD85_1873: phosphate transport system substrate-binding protein [K02040]
  LD85_2147: triphosphoribosyl-dephospho-CoA synthase [K05966; EC 2.4.2.52]
  LD85_0124: flagellin, putative [K07325]
  LD85_0120: conserved hypothetical protein [K07331]
  LD85_0119: type II secretion system protein E [K07332]
  LD85_0185: hypothetical protein [K07332]
  LD85_2270: type II secretion system protein E [K07332]
  LD85_2950: conserved hypothetical protein [K07332]
  LD85_0353: MFS transporter, OFA family, oxalate/formate antiporter [K08177]
